# Acarbose and validamycin biosynthesis - Actinomyces sp. 432
KEGG pathway actz00525
Organism: Actinomyces sp. 432 (Prokaryotes > Bacteria > Actinomycetota > Actinomyces)
Projected from a reference pathway through KEGG orthologs, so not all of it need apply to this organism.
Only part of this genome's gene assignments is listed here.
Class: Metabolism > Biosynthesis of other secondary metabolites

## Reactions
  D-Glucose 1-phosphate => dTDP-glucose. dTTP + D-Glucose 1-phosphate <=> Diphosphate + dTDP-glucose (R02328, EC 2.7.7.24). Catalysed by glucose-1-phosphate thymidylyltransferase: rfbA (CWT12_09225).
  dTDP-glucose => dTDP-4-oxo-6-deoxy-D-glucose. dTDP-glucose <=> dTDP-4-oxo-6-deoxy-D-glucose + H2O (R06513, EC 4.2.1.46). Catalysed by dTDP-glucose 4,6-dehydratase: rfbB (CWT12_09315).
